A KEGG organism pathway
Organism: Candidatus Andeanibacterium colombiense (Prokaryotes > Bacteria > Alphaproteobacteria > Andeanibacterium) (part 1 of 3)
Derived from the reference map by orthology, which does not show that the pathway is active here.

Reaction sequence 1
Step 1: Pyruvate <=> (S)-2-Acetolactate. (S)-2-Acetolactate + CO2 <=> 2 Pyruvate (R00226, EC 2.2.1.6). Catalysed by acetolactate synthase I/II/III large subunit: P0Y56_00305, ilvB (P0Y56_02275); acetolactate synthase I/III small subunit: ilvN (P0Y56_02280).
Step 2: (S)-2-Acetolactate <=> 3-Hydroxy-3-methyl-2-oxobutanoic acid (R05071, EC 1.1.1.86). Catalysed by ketol-acid reductoisomerase: ilvC (P0Y56_02285).
Step 3: 3-Hydroxy-3-methyl-2-oxobutanoic acid <=> (R)-2,3-Dihydroxy-3-methylbutanoate. (R)-2,3-Dihydroxy-3-methylbutanoate + NADP+ <=> 3-Hydroxy-3-methyl-2-oxobutanoic acid + NADPH + H+ (R04440, EC 1.1.1.86). Catalysed by ketol-acid reductoisomerase: ilvC.
Alternative to steps 2-3: (S)-2-Acetolactate => (R)-2,3-Dihydroxy-3-methylbutanoate. (R)-2,3-Dihydroxy-3-methylbutanoate + NADP+ <=> (S)-2-Acetolactate + NADPH + H+ (R04439, EC 1.1.1.86). Catalysed by ketol-acid reductoisomerase: ilvC.
Step 4: (R)-2,3-Dihydroxy-3-methylbutanoate <=> 3-Methyl-2-oxobutanoic acid. (R)-2,3-Dihydroxy-3-methylbutanoate <=> 3-Methyl-2-oxobutanoic acid + H2O (R04441, EC 4.2.1.9). Catalysed by dihydroxy-acid dehydratase: ilvD (P0Y56_00930), P0Y56_07855.
Step 5: 3-Methyl-2-oxobutanoic acid <=> L-Valine. L-Valine + 2-Oxoglutarate <=> 3-Methyl-2-oxobutanoic acid + L-Glutamate (R01214, EC 2.6.1.42). Catalysed by branched-chain amino acid aminotransferase: P0Y56_04015.
Step 6: New starting compound: 2-Oxobutanoate <=> (S)-2-Aceto-2-hydroxybutanoate. Pyruvate + 2-Oxobutanoate <=> (S)-2-Aceto-2-hydroxybutanoate + CO2 (R08648, EC 2.2.1.6). Catalysed by acetolactate synthase I/II/III large subunit: P0Y56_00305, ilvB; acetolactate synthase I/III small subunit: ilvN.
Step 7: (S)-2-Aceto-2-hydroxybutanoate <=> (R)-3-Hydroxy-3-methyl-2-oxopentanoate (R05069, EC 1.1.1.86). Catalysed by ketol-acid reductoisomerase: ilvC.
Step 8: (R)-3-Hydroxy-3-methyl-2-oxopentanoate <=> (R)-2,3-Dihydroxy-3-methylpentanoate. (R)-2,3-Dihydroxy-3-methylpentanoate + NADP+ <=> (R)-3-Hydroxy-3-methyl-2-oxopentanoate + NADPH + H+ (R05068, EC 1.1.1.86). Catalysed by ketol-acid reductoisomerase: ilvC.
Step 9: (R)-2,3-Dihydroxy-3-methylpentanoate <=> (S)-3-Methyl-2-oxopentanoic acid. (R)-2,3-Dihydroxy-3-methylpentanoate <=> (S)-3-Methyl-2-oxopentanoic acid + H2O (R05070, EC 4.2.1.9). Catalysed by dihydroxy-acid dehydratase: ilvD, P0Y56_07855.
Step 10: (S)-3-Methyl-2-oxopentanoic acid <=> L-Isoleucine. L-Isoleucine + 2-Oxoglutarate <=> (S)-3-Methyl-2-oxopentanoic acid + L-Glutamate (R02199, EC 2.6.1.42). Catalysed by branched-chain amino acid aminotransferase: P0Y56_04015.

Reaction sequence 2
Step 1: 5-Phospho-alpha-D-ribose 1-diphosphate <=> 1-(5-Phospho-D-ribosyl)-ATP. 1-(5-Phospho-D-ribosyl)-ATP + Diphosphate <=> ATP + 5-Phospho-alpha-D-ribose 1-diphosphate (R01071, EC 2.4.2.17). Catalysed by ATP phosphoribosyltransferase: hisG (P0Y56_05185); ATP phosphoribosyltransferase regulatory subunit: P0Y56_16935.
Step 2: 1-(5-Phospho-D-ribosyl)-ATP <=> Phosphoribosyl-AMP. 1-(5-Phospho-D-ribosyl)-ATP + H2O <=> Phosphoribosyl-AMP + Diphosphate (R04035, EC 3.6.1.31). Catalysed by phosphoribosyl-ATP pyrophosphohydrolase: P0Y56_06390.
Step 3: Phosphoribosyl-AMP <=> 5-(5-Phospho-D-ribosylaminoformimino)-1-(5-phosphoribosyl)-imidazole-4-carboxamide. Phosphoribosyl-AMP + H2O <=> 5-(5-Phospho-D-ribosylaminoformimino)-1-(5-phosphoribosyl)-imidazole-4-carboxamide (R04037, EC 3.5.4.19). Catalysed by phosphoribosyl-AMP cyclohydrolase: hisI (P0Y56_01895).
Step 4: 5-(5-Phospho-D-ribosylaminoformimino)-1-(5-phosphoribosyl)-imidazole-4-carboxamide <=> N-(5'-Phospho-D-1'-ribulosylformimino)-5-amino-1-(5''-phospho-D-ribosyl)-4-imidazolecarboxamide (R04640, EC 5.3.1.16). Catalysed by phosphoribosylformimino-5-aminoimidazole carboxamide ribotide isomerase: hisA (P0Y56_06400).
Step 5: N-(5'-Phospho-D-1'-ribulosylformimino)-5-amino-1-(5''-phospho-D-ribosyl)-4-imidazolecarboxamide <=> D-erythro-1-(Imidazol-4-yl)glycerol 3-phosphate. N-(5'-Phospho-D-1'-ribulosylformimino)-5-amino-1-(5''-phospho-D-ribosyl)-4-imidazolecarboxamide + L-Glutamine <=> D-erythro-1-(Imidazol-4-yl)glycerol 3-phosphate + 1-(5'-Phosphoribosyl)-5-amino-4-imidazolecarboxamide + L-Glutamate (R04558, EC 4.3.2.10). Catalysed by imidazole glycerol-phosphate synthase subunit HisF: hisF (P0Y56_06395); imidazole glycerol-phosphate synthase subunit HisH: hisH (P0Y56_06405).
Step 6: D-erythro-1-(Imidazol-4-yl)glycerol 3-phosphate <=> 3-(Imidazol-4-yl)-2-oxopropyl phosphate. D-erythro-1-(Imidazol-4-yl)glycerol 3-phosphate <=> 3-(Imidazol-4-yl)-2-oxopropyl phosphate + H2O (R03457, EC 4.2.1.19). Catalysed by imidazoleglycerol-phosphate dehydratase: hisB (P0Y56_06410).
Step 7: 3-(Imidazol-4-yl)-2-oxopropyl phosphate <=> L-Histidinol phosphate. L-Histidinol phosphate + 2-Oxoglutarate <=> 3-(Imidazol-4-yl)-2-oxopropyl phosphate + L-Glutamate (R03243, EC 2.6.1.9). Catalysed by histidinol-phosphate aminotransferase: P0Y56_08430.
Step 8: L-Histidinol phosphate <=> L-Histidinol. L-Histidinol phosphate + H2O <=> L-Histidinol + Orthophosphate (R03013, EC 3.1.3.15). Catalysed by histidinol-phosphatase: P0Y56_11505.
Step 9: L-Histidinol <=> L-Histidinal. L-Histidinol + NAD+ <=> L-Histidinal + NADH + H+ (R03012, EC 1.1.1.23). Catalysed by histidinol dehydrogenase: hisD (P0Y56_05190).
Step 10: L-Histidinal <=> L-Histidine. L-Histidinal + H2O + NAD+ <=> L-Histidine + NADH + H+ (R01163, EC 1.1.1.23). Catalysed by histidinol dehydrogenase: hisD.

Reaction sequence 3
Step 1: Phosphoenolpyruvate + D-Erythrose 4-phosphate <=> 2-Dehydro-3-deoxy-D-arabino-heptonate 7-phosphate. Phosphoenolpyruvate + D-Erythrose 4-phosphate + H2O <=> 2-Dehydro-3-deoxy-D-arabino-heptonate 7-phosphate + Orthophosphate (R01826, EC 2.5.1.54). Catalysed by 3-deoxy-7-phosphoheptulonate synthase: P0Y56_04080.
Step 2: 2-Dehydro-3-deoxy-D-arabino-heptonate 7-phosphate <=> 3-Dehydroquinate. 2-Dehydro-3-deoxy-D-arabino-heptonate 7-phosphate <=> 3-Dehydroquinate + Orthophosphate (R03083, EC 4.2.3.4). Catalysed by 3-dehydroquinate synthase: aroB (P0Y56_00640).
Step 3: 3-Dehydroquinate <=> 3-Dehydroshikimate. 3-Dehydroquinate <=> 3-Dehydroshikimate + H2O (R03084, EC 4.2.1.10). Catalysed by 3-dehydroquinate dehydratase II: aroQ (P0Y56_17150).
Step 4: 3-Dehydroshikimate <=> Shikimate. Shikimate + NADP+ <=> 3-Dehydroshikimate + NADPH + H+ (R02413, EC 1.1.1.25). Catalysed by shikimate dehydrogenase: P0Y56_10620.
Step 5: Shikimate <=> Shikimate 3-phosphate. ATP + Shikimate <=> ADP + Shikimate 3-phosphate (R02412, EC 2.7.1.71). Catalysed by shikimate kinase: P0Y56_00645.
Step 6: Shikimate 3-phosphate <=> 5-O-(1-Carboxyvinyl)-3-phosphoshikimate. Phosphoenolpyruvate + Shikimate 3-phosphate <=> Orthophosphate + 5-O-(1-Carboxyvinyl)-3-phosphoshikimate (R03460, EC 2.5.1.19). Catalysed by 3-phosphoshikimate 1-carboxyvinyltransferase: aroA (P0Y56_03110).
Step 7: 5-O-(1-Carboxyvinyl)-3-phosphoshikimate <=> Chorismate. 5-O-(1-Carboxyvinyl)-3-phosphoshikimate <=> Chorismate + Orthophosphate (R01714, EC 4.2.3.5). Catalysed by chorismate synthase: aroC (P0Y56_08130).

Reaction sequence 4
Step 1: Chorismate <=> Anthranilate. Chorismate + Ammonia <=> Anthranilate + Pyruvate + H2O (R00985, EC 4.1.3.27). Catalysed by anthranilate synthase component I: trpE (P0Y56_01335); anthranilate synthase component II: P0Y56_01325. Alternatively: Chorismate + L-Glutamine <=> Anthranilate + Pyruvate + L-Glutamate (R00986, EC 4.1.3.27). Catalysed by anthranilate synthase component I: trpE; anthranilate synthase component II: P0Y56_01325.
Step 2: Anthranilate <=> N-(5-Phospho-D-ribosyl)anthranilate. N-(5-Phospho-D-ribosyl)anthranilate + Diphosphate <=> Anthranilate + 5-Phospho-alpha-D-ribose 1-diphosphate (R01073, EC 2.4.2.18). Catalysed by anthranilate phosphoribosyltransferase: trpD (P0Y56_01320).
Step 3: N-(5-Phospho-D-ribosyl)anthranilate <=> 1-(2-Carboxyphenylamino)-1-deoxy-D-ribulose 5-phosphate (R03509, EC 5.3.1.24). Catalysed by phosphoribosylanthranilate isomerase: P0Y56_03225.
Step 4: 1-(2-Carboxyphenylamino)-1-deoxy-D-ribulose 5-phosphate <=> Indoleglycerol phosphate. 1-(2-Carboxyphenylamino)-1-deoxy-D-ribulose 5-phosphate <=> Indoleglycerol phosphate + CO2 + H2O (R03508, EC 4.1.1.48). Catalysed by indole-3-glycerol phosphate synthase: trpC (P0Y56_01315).
Step 5: Indoleglycerol phosphate <=> L-Tryptophan. L-Serine + Indoleglycerol phosphate <=> L-Tryptophan + D-Glyceraldehyde 3-phosphate + H2O (R02722, EC 4.2.1.20). Catalysed by tryptophan synthase alpha chain: trpA (P0Y56_03240); tryptophan synthase beta chain: trpB (P0Y56_03235).

Reaction sequence 5
Step 1: L-Aspartate <=> 4-Phospho-L-aspartate. ATP + L-Aspartate <=> ADP + 4-Phospho-L-aspartate (R00480, EC 2.7.2.4). Catalysed by aspartate kinase: P0Y56_11915.
Step 2: 4-Phospho-L-aspartate <=> L-Aspartate 4-semialdehyde. L-Aspartate 4-semialdehyde + Orthophosphate + NADP+ <=> 4-Phospho-L-aspartate + NADPH + H+ (R02291, EC 1.2.1.11). Catalysed by aspartate-semialdehyde dehydrogenase: P0Y56_03055, P0Y56_10295.
Step 3: L-Aspartate 4-semialdehyde <=> L-Homoserine. L-Homoserine + NAD+ <=> L-Aspartate 4-semialdehyde + NADH + H+ (R01773, EC 1.1.1.3). Catalysed by homoserine dehydrogenase: P0Y56_11530. Alternatively: L-Homoserine + NADP+ <=> L-Aspartate 4-semialdehyde + NADPH + H+ (R01775, EC 1.1.1.3). Catalysed by homoserine dehydrogenase: P0Y56_11530.
Step 4: L-Homoserine <=> O-Phospho-L-homoserine. ATP + L-Homoserine <=> ADP + O-Phospho-L-homoserine (R01771, EC 2.7.1.39). Catalysed by homoserine kinase type II: thrB (P0Y56_07215).
Step 5: O-Phospho-L-homoserine <=> L-Threonine. O-Phospho-L-homoserine + H2O <=> L-Threonine + Orthophosphate (R01466, EC 4.2.3.1). Catalysed by threonine synthase: thrC (P0Y56_04460).

Reaction sequence 6 (genes listed for only part of it)
Step 1: Geranylgeranyl diphosphate <=> Prephytoene diphosphate. 2 Geranylgeranyl diphosphate <=> Diphosphate + Prephytoene diphosphate (R02065, EC 2.5.1.32). Catalysed by 15-cis-phytoene synthase: P0Y56_06715.
Step 2: Prephytoene diphosphate <=> 15-cis-Phytoene. Prephytoene diphosphate <=> Diphosphate + 15-cis-Phytoene (R04218, EC 2.5.1.32). Catalysed by 15-cis-phytoene synthase: P0Y56_06715.
Step 3: 15-cis-Phytoene <=> 15,9'-dicis-Phytofluene. Reaction R09653. No gene is listed for this step.
Step 4: 15,9'-dicis-Phytofluene <=> 9,15,9'-tricis-zeta-Carotene. Reaction R09654. No gene is listed for this step.
Step 5: 9,15,9'-tricis-zeta-Carotene <=> 9,9'-dicis-zeta-Carotene. Reaction R09655. No gene is listed for this step.
Step 6: 9,9'-dicis-zeta-Carotene <=> 7,9,9'-tricis-Neurosporene. Reaction R09656. No gene is listed for this step.
Step 7: 7,9,9'-tricis-Neurosporene <=> 7,9,7',9'-tetracis-Lycopene. Reaction R09658. No gene is listed for this step.
Step 8: 7,9,7',9'-tetracis-Lycopene <=> Lycopene. Reaction R07512. No gene is listed for this step.
Step 9: From the product of step 2: 15-cis-Phytoene <=> all-trans-Phytofluene. 15-cis-Phytoene + Acceptor <=> all-trans-Phytofluene + Reduced acceptor (R09692, EC 1.3.99.28, 1.3.99.29, 1.3.99.31). Catalysed by phytoene desaturase: P0Y56_06700.
Step 10: all-trans-Phytofluene <=> all-trans-zeta-Carotene. all-trans-Phytofluene + Acceptor <=> all-trans-zeta-Carotene + Reduced acceptor (R04787, EC 1.3.99.28, 1.3.99.29, 1.3.99.31). Catalysed by phytoene desaturase: P0Y56_06700.
Step 11: all-trans-zeta-Carotene <=> all-trans-Neurosporene. all-trans-zeta-Carotene + Reduced acceptor + Oxygen <=> all-trans-Neurosporene + 2 H2O + Acceptor (R04798, EC 1.3.99.26, 1.3.99.28, 1.3.99.31). Catalysed by phytoene desaturase: P0Y56_06700.
Step 12: all-trans-Neurosporene <=> Lycopene. all-trans-Neurosporene + Reduced acceptor + Oxygen <=> Lycopene + Acceptor + 2 H2O (R04800, EC 1.3.99.26, 1.3.99.31). Catalysed by phytoene desaturase: P0Y56_06700.

Reaction sequence 7
Step 1: 3-Methyl-2-oxobutanoic acid + Acetyl-CoA <=> alpha-Isopropylmalate. alpha-Isopropylmalate + CoA <=> Acetyl-CoA + 3-Methyl-2-oxobutanoic acid + H2O (R01213, EC 2.3.3.13). Catalysed by 2-isopropylmalate synthase: leuA (P0Y56_02295).
Step 2: alpha-Isopropylmalate <=> (2R,3S)-3-Isopropylmalate. alpha-Isopropylmalate <=> 2-Isopropylmaleate + H2O (R03968, EC 4.2.1.33). Catalysed by 3-isopropylmalate/(R)-2-methylmalate dehydratase large subunit: leuC (P0Y56_14335); 3-isopropylmalate/(R)-2-methylmalate dehydratase small subunit: leuD (P0Y56_14310). Then: (2R,3S)-3-Isopropylmalate <=> 2-Isopropylmaleate + H2O (R04001, EC 4.2.1.33). Catalysed by 3-isopropylmalate/(R)-2-methylmalate dehydratase large subunit: leuC; 3-isopropylmalate/(R)-2-methylmalate dehydratase small subunit: leuD.
Step 3: (2R,3S)-3-Isopropylmalate => 4-Methyl-2-oxopentanoate. (2R,3S)-3-Isopropylmalate + NAD+ <=> (2S)-2-Isopropyl-3-oxosuccinate + NADH + H+ (R04426, EC 1.1.1.85). Catalysed by 3-isopropylmalate dehydrogenase: leuB (P0Y56_03970). Then: 4-Methyl-2-oxopentanoate + CO2 <=> (2S)-2-Isopropyl-3-oxosuccinate (R01652). Non-enzymatic.

Reaction sequence 8
Step 1: Lycopene <=> gamma-Carotene (R05341, EC 5.5.1.19). Catalysed by lycopene beta-cyclase: crtY (P0Y56_06695).
Step 2: gamma-Carotene <=> beta-Carotene (R03824, EC 5.5.1.19). Catalysed by lycopene beta-cyclase: crtY.
Step 3: beta-Carotene <=> beta-Cryptoxanthin. beta-Carotene + 2 Reduced ferredoxin + H+ + Oxygen <=> beta-Cryptoxanthin + 2 Oxidized ferredoxin + H2O (R07558, EC 1.14.15.24). Catalysed by beta-carotene 3-hydroxylase: P0Y56_14355.
Step 4: beta-Cryptoxanthin <=> Zeaxanthin. beta-Cryptoxanthin + 2 Reduced ferredoxin + H+ + Oxygen <=> Zeaxanthin + 2 Oxidized ferredoxin + H2O (R07559, EC 1.14.15.24). Catalysed by beta-carotene 3-hydroxylase: P0Y56_14355.

Reaction sequence 9
Step 1: Chorismate <=> Prephenate (R01715, EC 5.4.99.5). Catalysed by chorismate mutase: P0Y56_00075.
Step 2: Prephenate <=> Phenylpyruvate. Prephenate <=> Phenylpyruvate + H2O + CO2 (R01373, EC 4.2.1.51). Catalysed by prephenate dehydratase: P0Y56_07995.
Step 3: Phenylpyruvate <=> L-Phenylalanine. L-Phenylalanine + 2-Oxoglutarate <=> Phenylpyruvate + L-Glutamate (R00694, EC 2.6.1.1, 2.6.1.57, 2.6.1.9). Catalysed by aspartate aminotransferase: P0Y56_09635; histidinol-phosphate aminotransferase: P0Y56_08430; aromatic-amino-acid transaminase: P0Y56_13255.

Reaction sequence 10
Step 1: Chorismate <=> Prephenate. Reaction R01715 (P0Y56_00075), as in step 1 of reaction sequence 9.
Step 2: Prephenate <=> L-Arogenate. Oxaloacetate + L-Arogenate <=> L-Aspartate + Prephenate (R01731, EC 2.6.1.57). Catalysed by aromatic-amino-acid transaminase: P0Y56_13255.
Step 3: L-Arogenate <=> L-Tyrosine. L-Arogenate + NAD+ <=> L-Tyrosine + CO2 + NADH + H+ (R00732, EC 1.3.1.43). Catalysed by cyclohexadieny/prephenate dehydrogenase: P0Y56_08435.

Reaction sequence 11 (genes listed for only part of it)
Step 1: GTP <=> 2,5-Diamino-6-(5-phospho-D-ribosylamino)pyrimidin-4(3H)-one. GTP + 4 H2O <=> Formate + 2,5-Diamino-6-(5-phospho-D-ribosylamino)pyrimidin-4(3H)-one + 2 Orthophosphate (R00425, EC 3.5.4.25). Catalysed by GTP cyclohydrolase II: ribA (P0Y56_09665); 3,4-dihydroxy 2-butanone 4-phosphate synthase / GTP cyclohydrolase II: ribB (P0Y56_02040).
Step 2: 2,5-Diamino-6-(5-phospho-D-ribosylamino)pyrimidin-4(3H)-one <=> 5-Amino-6-(5'-phosphoribosylamino)uracil. 2,5-Diamino-6-(5-phospho-D-ribosylamino)pyrimidin-4(3H)-one + H2O <=> 5-Amino-6-(5'-phosphoribosylamino)uracil + Ammonia (R03459, EC 3.5.4.26). Catalysed by diaminohydroxyphosphoribosylaminopyrimidine deaminase / 5-amino-6-(5-phosphoribosylamino)uracil reductase: ribD (P0Y56_13270).
Step 3: 5-Amino-6-(5'-phosphoribosylamino)uracil <=> 5-Amino-6-(5'-phospho-D-ribitylamino)uracil. 5-Amino-6-(5'-phospho-D-ribitylamino)uracil + NADP+ <=> 5-Amino-6-(5'-phosphoribosylamino)uracil + NADPH + H+ (R03458, EC 1.1.1.193). Catalysed by diaminohydroxyphosphoribosylaminopyrimidine deaminase / 5-amino-6-(5-phosphoribosylamino)uracil reductase: ribD.
Step 4: 5-Amino-6-(5'-phospho-D-ribitylamino)uracil <=> 5-Amino-6-(1-D-ribitylamino)uracil. Reaction R07280. No gene is listed for this step.
Step 5: New starting compound: D-Ribulose 5-phosphate <=> L-3,4-Dihydroxybutan-2-one 4-phosphate. D-Ribulose 5-phosphate <=> L-3,4-Dihydroxybutan-2-one 4-phosphate + Formate (R07281, EC 4.1.99.12). Catalysed by 3,4-dihydroxy 2-butanone 4-phosphate synthase / GTP cyclohydrolase II: ribB.
Step 6: 5-Amino-6-(1-D-ribitylamino)uracil + L-3,4-Dihydroxybutan-2-one 4-phosphate <=> 6,7-Dimethyl-8-(D-ribityl)lumazine. 5-Amino-6-(1-D-ribitylamino)uracil + L-3,4-Dihydroxybutan-2-one 4-phosphate <=> 6,7-Dimethyl-8-(D-ribityl)lumazine + 2 H2O + Orthophosphate (R04457, EC 2.5.1.78). Catalysed by 6,7-dimethyl-8-ribityllumazine synthase: ribH (P0Y56_02045).
Step 7: 6,7-Dimethyl-8-(D-ribityl)lumazine <=> Riboflavin. 2 6,7-Dimethyl-8-(D-ribityl)lumazine <=> Riboflavin + 5-Amino-6-(1-D-ribitylamino)uracil (R00066, EC 2.5.1.9). Catalysed by riboflavin synthase: P0Y56_13265.
Step 8: Riboflavin <=> FMN. ATP + Riboflavin <=> ADP + FMN (R00549, EC 2.7.1.26). Catalysed by riboflavin kinase / FMN adenylyltransferase: P0Y56_11045.
Step 9: FMN <=> FAD. ATP + FMN <=> Diphosphate + FAD (R00161, EC 2.7.7.2). Catalysed by riboflavin kinase / FMN adenylyltransferase: P0Y56_11045.

Reaction sequence 12 (genes listed for only part of it)
Step 1: L-Glutamate <=> L-Glutamyl-tRNA(Glu). tRNA(Glu) + L-Glutamate + ATP <=> L-Glutamyl-tRNA(Glu) + Diphosphate + AMP (R05578, EC 6.1.1.17). Catalysed by glutamyl-tRNA synthetase: gltX (P0Y56_01290), gltX (P0Y56_11840).
Step 2: L-Glutamyl-tRNA(Glu) <=> (S)-4-Amino-5-oxopentanoate. Reaction R04109. No gene is listed for this step.
Step 3: (S)-4-Amino-5-oxopentanoate <=> 5-Aminolevulinate. Reaction R02272. No gene is listed for this step.
Step 4: 5-Aminolevulinate <=> Porphobilinogen. 2 5-Aminolevulinate <=> Porphobilinogen + 2 H2O (R00036, EC 4.2.1.24). Catalysed by porphobilinogen synthase: hemB (P0Y56_10760).
Step 5: Porphobilinogen <=> Hydroxymethylbilane. 4 Porphobilinogen + H2O <=> Hydroxymethylbilane + 4 Ammonia (R00084, EC 2.5.1.61). Catalysed by hydroxymethylbilane synthase: hemC (P0Y56_05385).
Step 6: Hydroxymethylbilane <=> Uroporphyrinogen III. Hydroxymethylbilane <=> Uroporphyrinogen III + H2O (R03165, EC 4.2.1.75). Catalysed by uroporphyrinogen-III synthase: P0Y56_05380.
Step 7: Uroporphyrinogen III <=> Coproporphyrinogen III. Uroporphyrinogen III <=> Coproporphyrinogen III + 4 CO2 (R03197, EC 4.1.1.37). Catalysed by uroporphyrinogen decarboxylase: hemE (P0Y56_10635).
Step 8: Coproporphyrinogen III <=> Protoporphyrinogen IX. Coproporphyrinogen III + Oxygen <=> Protoporphyrinogen IX + 2 CO2 + 2 H2O (R03220, EC 1.3.3.3). Catalysed by coproporphyrinogen III oxidase: hemF (P0Y56_06330). Alternatively: Coproporphyrinogen III + 2 S-Adenosyl-L-methionine <=> Protoporphyrinogen IX + 2 CO2 + 2 L-Methionine + 2 5'-Deoxyadenosine (R06895, EC 1.3.98.3). Catalysed by oxygen-independent coproporphyrinogen III oxidase: P0Y56_05915.
Step 9: Protoporphyrinogen IX => Protoporphyrin. Protoporphyrinogen IX + 3 Acceptor <=> Protoporphyrin + 3 Reduced acceptor (R12605, EC 1.3.99.-). Catalysed by protoporphyrinogen IX oxidase: P0Y56_10640.
Step 10: Protoporphyrin <=> Heme. Protoporphyrin + Fe2+ <=> Heme + 2 H+ (R00310, EC 4.98.1.1). Catalysed by protoporphyrin/coproporphyrin ferrochelatase: hemH (P0Y56_12465).

Reaction sequence 13 (genes listed for only part of it)
Step 1: D-Glyceraldehyde 3-phosphate + Pyruvate <=> 1-Deoxy-D-xylulose 5-phosphate. Pyruvate + D-Glyceraldehyde 3-phosphate <=> 1-Deoxy-D-xylulose 5-phosphate + CO2 (R05636, EC 2.2.1.7). Catalysed by 1-deoxy-D-xylulose-5-phosphate synthase: dxs (P0Y56_10230).
Step 2: 1-Deoxy-D-xylulose 5-phosphate <=> 2-C-Methyl-D-erythritol 4-phosphate. 2-C-Methyl-D-erythritol 4-phosphate + NADP+ <=> 1-Deoxy-D-xylulose 5-phosphate + NADPH + H+ (R05688, EC 1.1.1.267). Catalysed by 1-deoxy-D-xylulose-5-phosphate reductoisomerase: P0Y56_00180.
Step 3: 2-C-Methyl-D-erythritol 4-phosphate <=> 4-(Cytidine 5'-diphospho)-2-C-methyl-D-erythritol. 2-C-Methyl-D-erythritol 4-phosphate + CTP <=> 4-(Cytidine 5'-diphospho)-2-C-methyl-D-erythritol + Diphosphate (R05633, EC 2.7.7.60). Catalysed by 2-C-methyl-D-erythritol 4-phosphate cytidylyltransferase / 2-C-methyl-D-erythritol 2,4-cyclodiphosphate synthase: P0Y56_01505.
Step 4: 4-(Cytidine 5'-diphospho)-2-C-methyl-D-erythritol <=> 2-Phospho-4-(cytidine 5'-diphospho)-2-C-methyl-D-erythritol. 4-(Cytidine 5'-diphospho)-2-C-methyl-D-erythritol + ATP <=> 2-Phospho-4-(cytidine 5'-diphospho)-2-C-methyl-D-erythritol + ADP (R05634, EC 2.7.1.148). Catalysed by 4-diphosphocytidyl-2-C-methyl-D-erythritol kinase: P0Y56_00920.
Step 5: 2-Phospho-4-(cytidine 5'-diphospho)-2-C-methyl-D-erythritol <=> 2-C-Methyl-D-erythritol 2,4-cyclodiphosphate. 2-Phospho-4-(cytidine 5'-diphospho)-2-C-methyl-D-erythritol <=> 2-C-Methyl-D-erythritol 2,4-cyclodiphosphate + CMP (R05637, EC 4.6.1.12). Catalysed by 2-C-methyl-D-erythritol 4-phosphate cytidylyltransferase / 2-C-methyl-D-erythritol 2,4-cyclodiphosphate synthase: P0Y56_01505.
Step 6: 2-C-Methyl-D-erythritol 2,4-cyclodiphosphate <=> 1-Hydroxy-2-methyl-2-butenyl 4-diphosphate. 2-C-Methyl-D-erythritol 2,4-cyclodiphosphate + 2 Reduced ferredoxin <=> 1-Hydroxy-2-methyl-2-butenyl 4-diphosphate + H2O + 2 Oxidized ferredoxin (R08689, EC 1.17.7.1). Catalysed by (E)-4-hydroxy-3-methylbut-2-enyl-diphosphate synthase: ispG (P0Y56_08045). Alternatively: 1-Hydroxy-2-methyl-2-butenyl 4-diphosphate + H2O + Oxidized flavodoxin <=> 2-C-Methyl-D-erythritol 2,4-cyclodiphosphate + Reduced flavodoxin (R10859, EC 1.17.7.3). Catalysed by (E)-4-hydroxy-3-methylbut-2-enyl-diphosphate synthase: ispG.
Step 7: 1-Hydroxy-2-methyl-2-butenyl 4-diphosphate <=> Isopentenyl diphosphate. 1-Hydroxy-2-methyl-2-butenyl 4-diphosphate + 2 Reduced ferredoxin + 2 H+ <=> Isopentenyl diphosphate + 2 Oxidized ferredoxin + H2O (R05884, EC 1.17.7.4). Catalysed by 4-hydroxy-3-methylbut-2-en-1-yl diphosphate reductase: ispH (P0Y56_07210).
Step 8: Isopentenyl diphosphate <=> Dimethylallyl diphosphate. Reaction R01123. No gene is listed for this step.

Reaction sequence 14 (genes listed for only part of it)
Step 1: L-Aspartate <=> 4-Phospho-L-aspartate. Reaction R00480 (P0Y56_11915), as in step 1 of reaction sequence 5.
Step 2: 4-Phospho-L-aspartate <=> L-Aspartate 4-semialdehyde. Reaction R02291 (P0Y56_03055, P0Y56_10295), as in step 2 of reaction sequence 5.
Step 3: L-Aspartate 4-semialdehyde <=> (2S,4S)-4-Hydroxy-2,3,4,5-tetrahydrodipicolinate. L-Aspartate 4-semialdehyde + Pyruvate <=> (2S,4S)-4-Hydroxy-2,3,4,5-tetrahydrodipicolinate + H2O (R10147, EC 4.3.3.7). Catalysed by 4-hydroxy-tetrahydrodipicolinate synthase: dapA (P0Y56_03395).
Step 4: (2S,4S)-4-Hydroxy-2,3,4,5-tetrahydrodipicolinate <=> 2,3,4,5-Tetrahydrodipicolinate. 2,3,4,5-Tetrahydrodipicolinate + NAD+ + H2O <=> (2S,4S)-4-Hydroxy-2,3,4,5-tetrahydrodipicolinate + NADH + H+ (R04198, EC 1.17.1.8). Catalysed by 4-hydroxy-tetrahydrodipicolinate reductase: dapB (P0Y56_08275). Alternatively: 2,3,4,5-Tetrahydrodipicolinate + NADP+ + H2O <=> (2S,4S)-4-Hydroxy-2,3,4,5-tetrahydrodipicolinate + NADPH + H+ (R04199, EC 1.17.1.8). Catalysed by 4-hydroxy-tetrahydrodipicolinate reductase: dapB.
Step 5: 2,3,4,5-Tetrahydrodipicolinate <=> LL-2,6-Diaminoheptanedioate. Reaction R07613. No gene is listed for this step.
Step 6: LL-2,6-Diaminoheptanedioate <=> meso-2,6-Diaminoheptanedioate (R02735, EC 5.1.1.7). Catalysed by diaminopimelate epimerase: dapF (P0Y56_00285).
Step 7: meso-2,6-Diaminoheptanedioate <=> L-Lysine. meso-2,6-Diaminoheptanedioate <=> L-Lysine + CO2 (R00451, EC 4.1.1.20). Catalysed by diaminopimelate decarboxylase: lysA (P0Y56_04575).

Reaction sequence 15 (genes listed for only part of it)
Step 1: Chorismate <=> 4-Hydroxybenzoate. Reaction R01302. No gene is listed for this step.
Step 2: 4-Hydroxybenzoate + all-trans-Polyprenyl diphosphate <=> 4-Hydroxy-3-polyprenylbenzoate. all-trans-Polyprenyl diphosphate + 4-Hydroxybenzoate <=> 4-Hydroxy-3-polyprenylbenzoate + Diphosphate (R05000, EC 2.5.1.39). Catalysed by 4-hydroxybenzoate polyprenyltransferase: ubiA (P0Y56_04290).
Step 3: 4-Hydroxy-3-polyprenylbenzoate <=> 2-Polyprenylphenol. 2-Polyprenylphenol + CO2 <=> 4-Hydroxy-3-polyprenylbenzoate (R04985, EC 4.1.1.98). Catalysed by flavin prenyltransferase: P0Y56_06190.
Step 4: 2-Polyprenylphenol <=> 2-Polyprenyl-6-hydroxyphenol. Reaction R08768. No gene is listed for this step.

Name of this pathway: Biosynthesis of secondary metabolites - Candidatus Andeanibacterium colombiense
KEGG pathway acob01110
Class: Pathway map
